One subsystem of Brevundimonas-naejangsanensis (paromita98/RECONSTRUCTION-OF-GENOME-SCALE-METABOLIC-MODEL), a genome-scale metabolic model of Brevundimonas naejangsanensis: 4 reactions.

1. spermidine:NAD+ oxidoreductase, EC 2.5.1.46, 1.1.1.249
   2 H+ + NADH + Dehydrospermidine -> NAD + Spermidine  (cytosol)

2. Spermidine:eIF5A-lysine 4-aminobutyltransferase (propane-1,3-diamine-forming), EC 2.5.1.46, 1.1.1.249
   Spermidine + [enzyme]-lysine <-> H+ + 1,3-Propanediamine + [eIF5A-precursor]-deoxyhypusine  (cytosol)

3. dehydrospermidine:[enzyme]-lysine N-4-aminobutylidenetransferase, EC 2.5.1.46, 1.1.1.249
   [enzyme]-lysine + Dehydrospermidine <-> 1,3-Propanediamine + N-(4-Aminobutylidene)-[enzyme]-lysine  (cytosol)

4. [eIF5A-precursor]-deoxyhypusine:NAD+ oxidoreductase, EC 2.5.1.46, 1.1.1.249
   H+ + NADH + N-(4-Aminobutylidene)-[enzyme]-lysine -> NAD + [eIF5A-precursor]-deoxyhypusine  (cytosol)

Subsystem: hypusine biosynthesis